One subsystem of AGORA2 Staphylococcus epidermidis NIH08001, a genome-scale metabolic model of Staphylococcus epidermidis NIH08001, version 2.01: 65 reactions and 50 genes.

- 2,3-cyclic UMP(1-) + H2O -> 3-UMP(2-) + H+ in the cytosol. 2,3-Cyclic UMP 3-nucleotidohydrolase (EC 3.1.4.16), encoded by HMPREF1390_RS04140 or HMPREF1390_RS07995.
- 2,3-Cyclic CMP + H2O -> 3-cmp + H+ in the cytosol. 2,3-Cyclic CMP 3-nucleotidohydrolase (EC 3.1.4.16), encoded by HMPREF1390_RS04140 or HMPREF1390_RS07995.
- 2,3-Cyclic AMP + H2O -> 3-AMP(2-) + H+ in the cytosol. 2,3-Cyclic AMP 3-nucleotidohydrolase (EC 3.1.4.16), encoded by HMPREF1390_RS07995 or HMPREF1390_RS04140.
- 2,3-Cyclic GMP + H2O -> 3-GMP + H+ in the cytosol. 2,3-Cyclic GMP 3-nucleotidohydrolase (EC 3.1.4.16), encoded by HMPREF1390_RS07995 or HMPREF1390_RS04140.
- AMP + ATP <-> 2 ADP in the cytosol. Adenylate Kinase (EC 2.7.4.3), encoded by 1155135.3.2027_17.peg.
- AMP + triphosphate(5-) <-> ADP + Diphosphate in the cytosol. adenylate kinase (Inorganic triphosphate) (EC 2.7.4.3), encoded by HMPREF1390_RS01950 or EQW00_RS03655 [WP_001829774.1].
- AMP + GTP <-> ADP + GDP in the cytosol. Adentylate Kinase (GTP) (EC 2.7.4.10, 2.7.4.4), encoded by 1155135.3.2027_17.peg.
- ATP -> 3,5-cyclic AMP(1-) + Diphosphate in the cytosol. Adenylate Cyclase (EC 4.6.1.1), encoded by (EQW00_RS09200 [WP_002456102.1] or HMPREF1390_RS07860) or (EQW00_RS09200 [WP_002456102.1] or HMPREF1390_RS07860).
- Adenosine + ATP -> ADP + AMP + H+ in the cytosol. Adenosine Kinase (EC 2.7.1.20, 2.7.1.74), encoded by HMPREF1390_RS11040 or WP_001830774.1.
- ADPribose + H2O -> AMP + 2 H+ + alpha-D-Ribose 5-phosphate in the cytosol. ADPribose Diphosphatase (EC 3.6.1.13), encoded by WP_002504924.1 or HMPREF1390_RS10160.
- H2O + adenosine 3,5-bismonophosphate(4-) -> AMP + phosphate in the cytosol. 3, 5-Bisphosphate Nucleotidase (EC 3.1.3.7, 3.1.3.97), no gene assigned.
- ATP + Cytidine -> ADP + CMP + H+ in the cytosol. ATPcytidine 5-Phosphotransferase (EC 2.7.1.213, 2.7.1.48), encoded by HMPREF1390_RS10700 or udk [WP_001830824.1].
- Cytidine + GTP -> CMP + GDP + H+ in the cytosol. cytidine kinase (GTP) (EC 2.7.1.213, 2.7.1.48), encoded by HMPREF1390_RS10700 or udk [WP_001830824.1].
- ATP + CMP <-> ADP + CDP in the cytosol. Cytidylate Kinase (CMP) (EC 2.7.4.14, 2.7.4.25), encoded by HMPREF1390_RS10080 or cmk [WP_001830943.1].
- AMP + CTP <-> ADP + CDP in the cytosol. adenylate kinase (CTP), encoded by 1155135.3.2027_17.peg.
- ATP + CDP <-> ADP + CTP in the cytosol. Nucleoside-Diphosphate Kinase (ATP:CDP) (EC 2.7.4.6), encoded by HMPREF1390_RS10040 or ndk [WP_001831235.1].
- CDP + Reduced thioredoxin -> dCDP + H2O + Oxidized thioredoxin in the cytosol. Ribonucleoside-Diphosphate Reductase (CDP) (EC 1.17.4.1), encoded by HMPREF1390_RS07030 and HMPREF1390_RS07035 and HMPREF1390_RS07025.
- AMP + dCTP <-> ADP + dCDP in the cytosol. adenylate kinase (dCTP), encoded by 1155135.3.2027_17.peg.
- ATP + dCMP <-> ADP + dCDP in the cytosol. Cytidylate Kinase (dCMP) (EC 2.7.4.13, 2.7.4.14, 2.7.4.25), encoded by cmk [WP_001830943.1] or HMPREF1390_RS10080.
- ATP + dCDP <-> ADP + dCTP in the cytosol. Nucleoside-Diphosphate Kinase (ATP:dCDP) (EC 2.7.4.6), encoded by HMPREF1390_RS10040 or ndk [WP_001831235.1].
- ATP + 2-deoxyadenosine -> ADP + dAMP(2-) + H+ in the cytosol. Deoxyadenosine Kinase (EC 2.7.1.145, 2.7.1.74, 2.7.1.76), encoded by (HMPREF1390_RS05855 or EQW00_RS11005 [WP_001832278.1] or HMPREF1390_RS05850) and (HMPREF1390_RS05855 or HMPREF1390_RS05850).
- ATP + dAMP(2-) <-> ADP + dADP in the cytosol. ATP:AMP Phosphotransferase Ec:2.7.4.11, encoded by HMPREF1390_RS01950 or EQW00_RS03655 [WP_001829774.1].
- AMP + dATP <-> ADP + dADP in the cytosol. adenylate kinase (dATP), encoded by 1155135.3.2027_17.peg.
- dATP + GMP <-> dADP + GDP in the cytosol. guanylate kinase (GMPdATP) (EC 2.7.4.8), encoded by gmk [WP_001830096.1] or HMPREF1390_RS08785.
- ATP + dADP <-> ADP + dATP in the cytosol. Nucleoside-Diphosphate Kinase (ATP:dADP) (EC 2.7.4.6), encoded by HMPREF1390_RS10040 or ndk [WP_001831235.1].
- ATP + Deoxyuridine -> ADP + dUMP + H+ in the cytosol. Deoxyuridine Kinase (ATP:Deoxyuridine) (EC 2.7.1.145, 2.7.1.21), encoded by (HMPREF1390_RS00940 or EQW00_RS04115 [WP_002457127.1]) or cysC [WP_002438013.1].
- dUMP + 5,10-Methylenetetrahydrofolate -> 7,8-Dihydrofolate + dTMP in the cytosol. Thymidylate Synthase (EC 2.1.1.45), encoded by 1155135.3.2357_20.peg or 1155135.3.373_20.peg.
- ATP + dTMP -> ADP + dTDP in the cytosol. DTMP Kinase (EC 2.7.4.12, 2.7.4.13, 2.7.4.9), encoded by tmk [WP_001832211.1] or HMPREF1390_RS00400.
- AMP + dTTP <-> ADP + dTDP in the cytosol. adenylate kinase (dTTP), encoded by 1155135.3.2027_17.peg.
- ATP + dTDP <-> ADP + dTTP in the cytosol. Nucleoside-Diphosphate Kinase (ATP:dTDP) (EC 2.7.4.6), encoded by HMPREF1390_RS10040 or ndk [WP_001831235.1].
- ATP + dUMP <-> ADP + dUDP in the cytosol. ATP:dUMP Phosphotransferase (EC 3.2.1.18), encoded by gmk [WP_001830096.1] or HMPREF1390_RS08785.
- AMP + dUTP <-> ADP + dUDP in the cytosol. adenylate kinase (dUTP), encoded by 1155135.3.2027_17.peg.
- ATP + dUDP <-> ADP + dUTP in the cytosol. Nucleoside-Diphosphate Kinase (ATP:dUDP) (EC 2.7.4.6), encoded by HMPREF1390_RS10040 or ndk [WP_001831235.1].
- Deoxyuridine + phosphate <-> 2-Deoxy-D-ribose 1-phosphate + uracil in the cytosol. Deoxyuridine Phosphorylase (EC 2.4.2.1, 2.4.2.2, 2.4.2.3, 2.4.2.4), encoded by HMPREF1390_RS01035 or (WP_002440546.1 or HMPREF1390_RS01025) or WP_002440540.1.
- Guanosine + H2O -> Guanine + D-ribose in the cytosol. Guanosine ribohydrolase (EC 3.2.2.1), encoded by HMPREF1390_RS08135.
- H2O + Inosine -> Hypoxanthine + D-ribose in the cytosol. Inosine hydrolase (EC 3.2.2.8), encoded by HMPREF1390_RS08135 or mutM [WP_001830823.1].
- ATP + GDP <-> ADP + GTP in the cytosol. Nucleoside-Diphosphate Kinase (ATP:GDP) (EC 2.7.4.6), encoded by HMPREF1390_RS10040 or ndk [WP_001831235.1].
- ATP + dIDP <-> ADP + dITP(4-) in the cytosol. Nucleoside-Diphosphate Kinase (ATP:DIDP) (EC 2.7.4.6), encoded by ndk [WP_001831235.1].
- ATP + UDP <-> ADP + UTP in the cytosol. Nucleoside-Diphosphate Kinase (ATP:UDP) (EC 2.7.4.6), encoded by 1155135.3.337_16.peg.
- ATP + Ammonium + UTP -> ADP + CTP + 2 H+ + phosphate in the cytosol. CTP Synthase (NH3) (EC 6.3.4.2), encoded by HMPREF1390_RS00975 or (HMPREF1390_RS07710 or WP_002456951.1).
- Cytidine + UTP -> CMP + H+ + UDP in the cytosol. UTPcytidine 5-phosphotransferase (EC 2.7.1.48), encoded by HMPREF1390_RS10700 or udk [WP_001830824.1].
- AMP + UTP <-> ADP + UDP in the cytosol. Uridine triphosphate:AMP phosphotransferase (EC 2.7.4.10), encoded by 1155135.3.2027_17.peg.
- ATP + Nucleoside phosphate <-> ADP + Nucleoside diphosphate in the cytosol. ATP:nucleoside-phosphate phosphotransferase, encoded by HMPREF1390_RS08785 or gmk [WP_001830096.1].
- Adenosine + phosphate <-> Adenine + alpha-D-Ribose 1-phosphate in the cytosol. Purine-Nucleoside Phosphorylase (Adenosine) (EC 2.4.2.1), encoded by HMPREF1390_RS01035 or WP_002440540.1.
- phosphate + xanthosine <-> alpha-D-Ribose 1-phosphate + Xanthine in the cytosol. Purine-Nucleoside Phosphorylase (Xanthosine) (EC 2.4.2.-, 2.4.2.1), encoded by HMPREF1390_RS01035 or WP_002440540.1.
- ADP + Reduced thioredoxin -> dADP + H2O + Oxidized thioredoxin in the cytosol. Ribonucleoside-Diphosphate Reductase (ADP) (EC 1.17.4.1), encoded by HMPREF1390_RS07035 and HMPREF1390_RS07025 and HMPREF1390_RS07030.
- GDP + Reduced thioredoxin -> dGDP + H2O + Oxidized thioredoxin in the cytosol. Ribonucleoside-Diphosphate Reductase (GDP) (EC 1.17.4.1), encoded by HMPREF1390_RS07030 and HMPREF1390_RS07025 and HMPREF1390_RS07035.
- AMP + dGTP <-> ADP + dGDP in the cytosol. adenylate kinase (dGTP), encoded by 1155135.3.2027_17.peg.
- ATP + dGMP <-> ADP + dGDP in the cytosol. Deoxyguanylate Kinase (dGMP:ATP) (EC 2.7.4.12, 2.7.4.13, 2.7.4.8), encoded by (HMPREF1390_RS08785 or gmk [WP_001830096.1]) or (HMPREF1390_RS08785 or gmk [WP_001830096.1]).
- ATP + dGDP <-> ADP + dGTP in the cytosol. Nucleoside-Diphosphate Kinase (ATP:dGDP) (EC 2.7.4.6), encoded by HMPREF1390_RS10040 or ndk [WP_001831235.1].
- Reduced thioredoxin + UDP -> dUDP + H2O + Oxidized thioredoxin in the cytosol. Ribonucleoside-Diphosphate Reductase (UDP) (EC 1.17.4.1), encoded by HMPREF1390_RS07030 and HMPREF1390_RS07025 and HMPREF1390_RS07035.
- ATP + H+ + sulfate -> 5-adenylyl sulfate(2-) + Diphosphate in the cytosol. Sulfate Adenylyltransferase (EC 2.7.7.4), encoded by 1155135.3.1781_11.peg or 1155135.3.1783_4.peg.
- 5-adenylyl sulfate(2-) + ATP -> ADP + H+ + Phosphoadenosine phosphosulfate in the cytosol. Adenylyl-Sulfate Kinase (EC 2.7.1.25), encoded by 1155135.3.1677.peg.
- ATP + Thymidine -> ADP + dTMP + H+ in the cytosol. Thymidine Kinase (ATP:Thymidine) (EC 2.7.1.145, 2.7.1.21), encoded by (HMPREF1390_RS00940 or EQW00_RS04115 [WP_002457127.1]) or cysC [WP_002438013.1].
- ATP + UMP <-> ADP + UDP in the cytosol. UMP Kinase (EC 2.7.4.14, 2.7.4.22, 2.7.4.4), encoded by (EQW00_RS03655 [WP_001829774.1] or HMPREF1390_RS01950) or (HMPREF1390_RS08785 or gmk [WP_001830096.1]).
- ATP + Deoxyguanosine -> ADP + dGMP + H+ in the cytosol. ATP:Deoxyguanosine 5-Phosphotransferase (EC 2.7.1.113), encoded by ((HMPREF1390_RS05855 or HMPREF1390_RS05850) and (EQW00_RS11005 [WP_001832278.1] or HMPREF1390_RS05855 or HMPREF1390_RS05850)) or (HMPREF1390_RS05850 or EQW00_RS11005 [WP_001832278.1] or HMPREF1390_RS05855).
- Guanosine + H2O + H+ <-> Ammonium + xanthosine in the cytosol. Guanosine Aminohydrolase (EC 3.5.4.15), encoded by HMPREF1390_RS04170.
- H2O + xanthosine -> D-ribose + Xanthine in the cytosol. Xanthosine hydrolase (EC 3.2.2.8), encoded by HMPREF1390_RS08135.
- L-aspartate + GTP + IMP -> N6-(1,2-Dicarboxyethyl)-AMP + GDP + 2 H+ + phosphate in the cytosol. Adenylosuccinate Synthase (EC 6.3.4.4), encoded by 1155135.3.1385.peg.
- Cytidine + ITP(3-) -> CMP + H+ + IDP(3-) in the cytosol. ITPcytidine 5-phosphotransferase (EC 2.7.4.14), encoded by cmk [WP_001830943.1] or HMPREF1390_RS10080.
- ATP + IDP(3-) <-> ADP + ITP(3-) in the cytosol. Nucleoside-Diphosphate Kinase (ATP:IDP) (EC 2.7.4.6), encoded by HMPREF1390_RS10040 or ndk [WP_001831235.1].
- ATP + GMP <-> ADP + GDP in the cytosol. Guanylate Kinase (GMP:ATP) (EC 2.7.4.8), encoded by (gmk [WP_001830096.1] or HMPREF1390_RS08785) or (gmk [WP_001830096.1] or HMPREF1390_RS08785).
- GMP + 2 H+ + NADPH -> IMP + NADP+ + Ammonium in the cytosol. GMP Reductase (EC 1.7.1.7), encoded by 1155135.3.470.peg.
- H2O + IMP + NAD+ -> H+ + NADH + Xanthosine 5-phosphate in the cytosol. IMP Dehydrogenase (EC 1.1.1.205), encoded by 1155135.3.1298_19.peg.
- ATP + L-glutamine + H2O + Xanthosine 5-phosphate -> AMP + L-glutamate + GMP + 2 H+ + Diphosphate in the cytosol. GMP Synthase (EC 6.3.5.2), encoded by 1155135.3.1299_17.peg.

Genes: HMPREF1390_RS04140, HMPREF1390_RS07995, 1155135.3.2027_17.peg, HMPREF1390_RS01950, EQW00_RS03655, EQW00_RS09200, HMPREF1390_RS07860, HMPREF1390_RS11040, WP_001830774.1, WP_002504924.1, HMPREF1390_RS10160, 1155135.3.1677.peg, 1155135.3.1385.peg, HMPREF1390_RS00975, HMPREF1390_RS07710, WP_002456951.1, HMPREF1390_RS10700, udk, cmk, HMPREF1390_RS10080, HMPREF1390_RS05855, EQW00_RS11005, HMPREF1390_RS05850, HMPREF1390_RS08785, gmk, tmk, HMPREF1390_RS00400, HMPREF1390_RS00940, EQW00_RS04115, cysC, HMPREF1390_RS01035, WP_002440546.1, HMPREF1390_RS01025, WP_002440540.1, 1155135.3.470.peg, 1155135.3.1299_17.peg, HMPREF1390_RS08135, 1155135.3.1298_19.peg, mutM, HMPREF1390_RS10040, ndk, 1155135.3.337_16.peg, HMPREF1390_RS07035, HMPREF1390_RS07025, HMPREF1390_RS07030, 1155135.3.1781_11.peg, 1155135.3.1783_4.peg, 1155135.3.2357_20.peg, 1155135.3.373_20.peg, HMPREF1390_RS04170

Subsystem: Nucleotide interconversion